AGORA2 Escherichia coli O157 H7 str EC4084: Methionine and cysteine metabolism
Organism: Escherichia coli O157 H7 str EC4084
20 reactions and 24 genes.

1. Methyltransferase (5MTHCYST), EC 2.1.1.-
   5 Methyltetrahydropteroyltri L glutamate + S-Adenosyl-L-homocysteine + proton <=> S-Adenosyl-L-methionine + Tetrahydropteroyltri L glutamate  (cytosol)
   Genes: EC4084_RS09000

2. S-adenosylhomocysteine nucleosidase reversible (AHCYSNS_r), EC 3.2.2.9
   S-Adenosyl-L-homocysteine + Water <=> Adenine + S-Ribosyl-L-homocysteine  (cytosol)
   Genes: EC4084_RS23810 and EC4084_RS23810

3. S-ribosylhomocysteine cleavage enzyme (RHCCE), EC 4.4.1.21
   S-Ribosyl-L-homocysteine => 4,5-dihydroxy-2,3-pentanedione + L-homocysteine  (cytosol)
   Genes: EC4084_RS26170

4. Cystathionine Beta-Synthase (CYSTS), EC 4.2.1.22
   L-homocysteine + L-serine => L-cystathionine + Water  (cytosol)
   Genes: 702432.3.796_7.peg or 702432.3.803_5.peg

5. cystathionine b-lyase (CYSTL), EC 4.4.1.8
   L-cystathionine + Water => L-homocysteine + Ammonium + Pyruvate  (cytosol)
   Genes: EC4084_RS10700

6. Methionine Synthase (METS), EC 2.1.1.13
   5-Methyltetrahydrofolate + L-homocysteine => proton + L-methionine + 5,6,7,8-Tetrahydrofolate  (cytosol)
   Genes: 702432.3.1028.peg

7. Methionine Adenosyltransferase (METAT), EC 2.5.1.6
   ATP + Water + L-methionine => S-Adenosyl-L-methionine + hydrogenphosphate + Diphosphate  (cytosol)
   Genes: EC4084_RS01120

8. L-methionine-S-oxide reductase, reversible (METSOXR1r), EC 1.8.4.13, 1.8.4.14
   L-Methionine Sulfoxide + Reduced thioredoxin <=> Water + L-methionine + Oxidized thioredoxin  (cytosol)
   Genes: EC4084_RS00715

9. cysteine synthase (Thiosulfate) (CYSS3r), EC 2.5.1.47
   O-Acetyl-L-serine + Reduced thioredoxin + thiosulfate(2-) <=> Acetate + L-cysteine + proton + Sulfite + Oxidized thioredoxin  (cytosol)
   Genes: EC4084_RS04165 or EC4084_RS13050

10. Cysteine Desulfhydrase (CYSDS), EC 4.4.1.1
   L-cysteine + Water => Hydrogen sulfide + Ammonium + Pyruvate  (cytosol)
   Genes: EC4084_RS10700

11. cysteine synthase (CYSS), EC 2.5.1.47
   O-Acetyl-L-serine + Hydrogen sulfide => Acetate + L-cysteine + proton  (cytosol)
   Genes: 702432.3.796_7.peg or 702432.3.803_5.peg

12. O-Acetyl-L-homoserine succinate-lyase (adding cysteine) (METB1), EC 2.5.1.48
   O-Acetyl-L-homoserine + L-cysteine => Acetate + L-cystathionine + proton  (cytosol)
   Genes: 702432.3.3985.peg

13. O-succinylhomoserine lyase reversible (SHSL1r), EC 4.2.99.9
   L-cysteine + O-Succinyl-L-homoserine <=> L-cystathionine + proton + Succinate  (cytosol)
   Genes: EC4084_RS21025

14. O-succinylhomoserine lyase (elimination), reversible (SHSL4r), EC 4.2.99.9
   Water + O-Succinyl-L-homoserine <=> 2-Oxobutanoate + proton + Ammonium + Succinate  (cytosol)
   Genes: EC4084_RS21025

15. 5 methyltetrahydropteroyltriglutamate homocysteine S methyltransferase (MTHPTGHM), EC 2.1.1.14
   5 Methyltetrahydropteroyltri L glutamate + L-homocysteine => L-methionine + Tetrahydropteroyltri L glutamate  (cytosol)
   Genes: 702432.3.1726_18.peg

16. homoserine O-succinyltransferase (HSST), EC 2.3.1.46
   L-homoserine + Succinyl-CoA => Coenzyme A + O-Succinyl-L-homoserine  (cytosol)
   Genes: 702432.3.1022.peg

17. RE3009C
   Phosphoadenosine phosphosulfate + Reduced thioredoxin => 2 proton + adenosine 3,5-bismonophosphate(4-) + Sulfite + Oxidized thioredoxin  (cytosol)
   Genes: unknown gene and EC4084_RS14085

18. Serine acetyltransferase (EC 2.3.1.30) (SERATi)
   Acetyl-CoA + L-serine => O-Acetyl-L-serine + Coenzyme A  (cytosol)
   Genes: 702432.3.3197_4.peg or 702432.3.3198_4.peg or 702432.3.3322_1.peg or 702432.3.4045_1.peg

19. 2-keto-4-methylthiobutyrate transamination (UNK3), EC 2.6.1.5, 2.6.1.57
   2-keto-4-methylthiobutyrate + L-glutamate => 2-Oxoglutarate + L-methionine  (cytosol)
   Genes: EC4084_RS25500

20. L-Serine Ammonia-Lyase Ec:4.3.1.17 (r0060)
   L-serine => Ammonium + Pyruvate  (cytosol)
   Genes: (EC4084_RS06330 or EC4084_RS26100 or EC4084_RS17970) and (EC4084_RS26100 or EC4084_RS17970 or EC4084_RS06330)

Genes: EC4084_RS09000, EC4084_RS23810, EC4084_RS10700, 702432.3.796_7.peg, 702432.3.803_5.peg, EC4084_RS04165, EC4084_RS13050, 702432.3.1022.peg, EC4084_RS01120, 702432.3.3985.peg, 702432.3.1028.peg, EC4084_RS00715, 702432.3.1726_18.peg, EC4084_RS14085, EC4084_RS26170, 702432.3.3197_4.peg, 702432.3.3198_4.peg, 702432.3.3322_1.peg, 702432.3.4045_1.peg, EC4084_RS21025, EC4084_RS25500, EC4084_RS06330, EC4084_RS26100, EC4084_RS17970